A KEGG organism pathway
Organism: Chelativorans sp. AA-79 (Prokaryotes > Bacteria > Alphaproteobacteria > Chelativorans)
Derived from the reference map by orthology, which does not show that the pathway is active here.

Reaction sequence 1
1. D-Fructose 6-phosphate => D-Glucosamine 6-phosphate. L-Glutamine + D-Fructose 6-phosphate <=> L-Glutamate + D-Glucosamine 6-phosphate (R00768, EC 2.6.1.16). Catalysed by glutamine---fructose-6-phosphate transaminase (isomerizing): PVE73_04020, glmS (PVE73_13120).
2. D-Glucosamine 6-phosphate => alpha-D-Glucosamine 1-phosphate. alpha-D-Glucosamine 1-phosphate <=> D-Glucosamine 6-phosphate (R02060, EC 5.4.2.10). Catalysed by phosphoglucosamine mutase: glmM (PVE73_03280).
3. alpha-D-Glucosamine 1-phosphate => N-Acetyl-alpha-D-glucosamine 1-phosphate. Acetyl-CoA + alpha-D-Glucosamine 1-phosphate <=> CoA + N-Acetyl-alpha-D-glucosamine 1-phosphate (R05332, EC 2.3.1.157). Catalysed by bifunctional UDP-N-acetylglucosamine pyrophosphorylase / glucosamine-1-phosphate N-acetyltransferase: glmU (PVE73_15415).
4. N-Acetyl-alpha-D-glucosamine 1-phosphate => UDP-N-acetyl-alpha-D-glucosamine. UTP + N-Acetyl-alpha-D-glucosamine 1-phosphate <=> Diphosphate + UDP-N-acetyl-alpha-D-glucosamine (R00416, EC 2.7.7.23). Catalysed by bifunctional UDP-N-acetylglucosamine pyrophosphorylase / glucosamine-1-phosphate N-acetyltransferase: glmU.
5. UDP-N-acetyl-alpha-D-glucosamine => UDP-N-acetyl-3-(1-carboxyvinyl)-D-glucosamine. Phosphoenolpyruvate + UDP-N-acetyl-alpha-D-glucosamine <=> UDP-N-acetyl-3-(1-carboxyvinyl)-D-glucosamine + Orthophosphate (R00660, EC 2.5.1.7). Catalysed by UDP-N-acetylglucosamine 1-carboxyvinyltransferase: murA (PVE73_10090), murA (PVE73_22465).
6. UDP-N-acetyl-3-(1-carboxyvinyl)-D-glucosamine => UDP-N-acetylmuramate. UDP-N-acetylmuramate + NAD+ <=> UDP-N-acetyl-3-(1-carboxyvinyl)-D-glucosamine + NADH + H+ (R03191, EC 1.3.1.98). Catalysed by UDP-N-acetylmuramate dehydrogenase: murB (PVE73_10650). Alternatively: UDP-N-acetylmuramate + NADP+ <=> UDP-N-acetyl-3-(1-carboxyvinyl)-D-glucosamine + NADPH + H+ (R03192, EC 1.3.1.98). Catalysed by UDP-N-acetylmuramate dehydrogenase: murB.

Reaction sequence 2
1. D-Fructose 6-phosphate <=> D-Mannose 6-phosphate. D-Mannose 6-phosphate <=> D-Fructose 6-phosphate (R00772, EC 5.3.1.8). Catalysed by mannose-1-phosphate guanylyltransferase / mannose-6-phosphate isomerase: PVE73_19985, PVE73_20250.
2. D-Mannose 6-phosphate <=> D-Mannose 1-phosphate (R01818, EC 5.4.2.8). Catalysed by phosphomannomutase / phosphoglucomutase: PVE73_17040.
3. D-Mannose 1-phosphate => GDP-mannose. GTP + D-Mannose 1-phosphate <=> Diphosphate + GDP-mannose (R00885, EC 2.7.7.13). Catalysed by mannose-1-phosphate guanylyltransferase / mannose-6-phosphate isomerase: PVE73_19985, PVE73_20250.
4. GDP-mannose => GDP-4-dehydro-6-deoxy-D-mannose. GDP-mannose <=> GDP-4-dehydro-6-deoxy-D-mannose + H2O (R00888, EC 4.2.1.47). Catalysed by GDPmannose 4,6-dehydratase: gmd (PVE73_19990).
5. GDP-4-dehydro-6-deoxy-D-mannose => GDP-4-amino-4,6-dideoxy-alpha-D-mannose. GDP-4-amino-4,6-dideoxy-alpha-D-mannose + 2-Oxoglutarate <=> GDP-4-dehydro-6-deoxy-D-mannose + L-Glutamate (R10460, EC 2.6.1.102). Catalysed by perosamine synthetase: PVE73_19995.

Reaction sequence 3
1. D-Glucose 1-phosphate => dTDP-glucose. dTTP + D-Glucose 1-phosphate <=> Diphosphate + dTDP-glucose (R02328, EC 2.7.7.24). Catalysed by glucose-1-phosphate thymidylyltransferase: rfbA (PVE73_04590), PVE73_05510.
2. dTDP-glucose => dTDP-4-oxo-6-deoxy-D-glucose. dTDP-glucose <=> dTDP-4-oxo-6-deoxy-D-glucose + H2O (R06513, EC 4.2.1.46). Catalysed by dTDP-glucose 4,6-dehydratase: rfbB (PVE73_04580).
3. dTDP-4-oxo-6-deoxy-D-glucose <=> dTDP-4-dehydro-beta-L-rhamnose (R06514, EC 5.1.3.13). Catalysed by dTDP-4-dehydrorhamnose 3,5-epimerase: rfbC (PVE73_04585).
4. dTDP-4-dehydro-beta-L-rhamnose => dTDP-L-rhamnose. dTDP-L-rhamnose + NADP+ <=> dTDP-4-dehydro-beta-L-rhamnose + NADPH + H+ (R02777, EC 1.1.1.133). Catalysed by dTDP-4-dehydrorhamnose reductase: rfbD (PVE73_04575).

Reaction sequence 4
1. alpha-D-Glucose => alpha-D-Glucose 6-phosphate. ATP + alpha-D-Glucose <=> ADP + alpha-D-Glucose 6-phosphate (R01786, EC 2.7.1.2). Catalysed by glucokinase: PVE73_00550, glk (PVE73_07270).
2. alpha-D-Glucose 6-phosphate => D-Glucose 1-phosphate. D-Glucose 1-phosphate <=> alpha-D-Glucose 6-phosphate (R00959, EC 5.4.2.2). Catalysed by phosphomannomutase / phosphoglucomutase: PVE73_17040.
3. D-Glucose 1-phosphate => UDP-glucose. UTP + D-Glucose 1-phosphate <=> Diphosphate + UDP-glucose (R00289, EC 2.7.7.9). Catalysed by UTP--glucose-1-phosphate uridylyltransferase: galU (PVE73_05210), PVE73_19045.

Reaction sequence 5
1. UDP-glucose => UDP-glucuronate. UDP-glucose + H2O + 2 NAD+ <=> UDP-glucuronate + 2 NADH + 2 H+ (R00286, EC 1.1.1.22). Catalysed by UDPglucose 6-dehydrogenase: PVE73_04460.
2. UDP-glucuronate <=> UDP-D-galacturonate (R01385, EC 5.1.3.6). Catalysed by UDP-glucuronate 4-epimerase: PVE73_23930.

Reaction sequence 6 (genes listed for only part of it)
1. D-Ribulose 5-phosphate => D-Arabinose 5-phosphate. D-Arabinose 5-phosphate <=> D-Ribulose 5-phosphate (R01530, EC 5.3.1.13). Catalysed by arabinose-5-phosphate isomerase: PVE73_05220.
2. D-Arabinose 5-phosphate => 3-Deoxy-D-manno-octulosonate 8-phosphate. 3-Deoxy-D-manno-octulosonate 8-phosphate + Orthophosphate <=> Phosphoenolpyruvate + D-Arabinose 5-phosphate + H2O (R03254, EC 2.5.1.55). Catalysed by 2-dehydro-3-deoxyphosphooctonate aldolase (KDO 8-P synthase): kdsA (PVE73_13495).
3. 3-Deoxy-D-manno-octulosonate 8-phosphate => 3-Deoxy-D-manno-octulosonate. Reaction R03350. No gene is listed for this step.
4. 3-Deoxy-D-manno-octulosonate => CMP-3-deoxy-D-manno-octulosonate. CTP + 3-Deoxy-D-manno-octulosonate <=> Diphosphate + CMP-3-deoxy-D-manno-octulosonate (R03351, EC 2.7.7.38). Catalysed by 3-deoxy-manno-octulosonate cytidylyltransferase (CMP-KDO synthetase): PVE73_25780.

Reaction sequence 7 (genes listed for only part of it)
1. 1,6-Anhydro-N-acetyl-beta-muramate => N-Acetylmuramic acid 6-phosphate. ATP + 1,6-Anhydro-N-acetyl-beta-muramate + H2O <=> ADP + N-Acetylmuramic acid 6-phosphate (R12755, EC 2.7.1.170). Catalysed by anhydro-N-acetylmuramic acid kinase: PVE73_10130.
2. N-Acetylmuramic acid 6-phosphate => N-Acetylmuramate. Reaction R11785. No gene is listed for this step.
3. N-Acetylmuramate => N-Acetylmuramic acid alpha-1-phosphate. N-Acetylmuramate + ATP <=> N-Acetylmuramic acid alpha-1-phosphate + ADP (R11024, EC 2.7.1.221). Catalysed by N-acetylmuramate 1-kinase: tsaE (PVE73_00185).
4. N-Acetylmuramic acid alpha-1-phosphate => UDP-N-acetylmuramate. N-Acetylmuramic acid alpha-1-phosphate + UTP <=> UDP-N-acetylmuramate + Diphosphate (R11025, EC 2.7.7.99). Catalysed by N-acetyl-alpha-D-muramate 1-phosphate uridylyltransferase: PVE73_00190.

Reaction sequence 8 (genes listed for only part of it)
1. UDP-N-acetyl-alpha-D-glucosamine => UDP-2-acetamido-4-dehydro-2,6-dideoxyglucose. Reaction R10266. No gene is listed for this step.
2. UDP-2-acetamido-4-dehydro-2,6-dideoxyglucose => UDP-2-acetamido-2,6-dideoxy-alpha-D-glucose. UDP-2-acetamido-4-dehydro-2,6-dideoxyglucose + NADPH + H+ <=> UDP-2-acetamido-2,6-dideoxy-alpha-D-glucose + NADP+ (R12556, EC 1.1.1.426). Catalysed by UDP-N-acetyl-alpha-D-quinovosamine dehydrogenase: PVE73_03175. Alternatively: UDP-2-acetamido-4-dehydro-2,6-dideoxyglucose + NADH + H+ <=> UDP-2-acetamido-2,6-dideoxy-alpha-D-glucose + NAD+ (R12760, EC 1.1.1.426). Catalysed by UDP-N-acetyl-alpha-D-quinovosamine dehydrogenase: PVE73_03175.

Further reactions
- CDP-4-dehydro-6-deoxy-D-glucose => CDP-4-dehydro-3,6-dideoxy-D-glucose. CDP-4-dehydro-3,6-dideoxy-D-glucose + NAD+ + H2O <=> CDP-4-dehydro-6-deoxy-D-glucose + NADH + H+ (R03391, EC 1.17.1.1). Catalysed by CDP-4-dehydro-6-deoxyglucose reductase, E3: PVE73_24915.
- CDP-4-dehydro-6-deoxy-D-glucose => CDP-4-dehydro-3,6-dideoxy-D-glucose. CDP-4-dehydro-3,6-dideoxy-D-glucose + NADP+ + H2O <=> CDP-4-dehydro-6-deoxy-D-glucose + NADPH + H+ (R03392, EC 1.17.1.1). Catalysed by CDP-4-dehydro-6-deoxyglucose reductase, E3: PVE73_24915.
- CDP-3,6-dideoxy-D-glucose <=> CDP-3,6-dideoxy-D-mannose (R04266, EC 5.1.3.10). Catalysed by CDP-paratose 2-epimerase: PVE73_04475.
- UDP-N-acetyl-alpha-D-glucosamine => UDP-N-acetyl-2-amino-2-deoxy-D-glucuronate. UDP-N-acetyl-alpha-D-glucosamine + 2 NAD+ + H2O <=> UDP-N-acetyl-2-amino-2-deoxy-D-glucuronate + 2 NADH + 2 H+ (R00421, EC 1.1.1.136). Catalysed by UDP-N-acetyl-D-glucosamine dehydrogenase: PVE73_23925.
- UDP-glucuronate => UDP-D-xylose. UDP-glucuronate <=> UDP-D-xylose + CO2 (R01384, EC 4.1.1.35). Catalysed by UDP-glucuronate decarboxylase: PVE73_04500.
- UDP-2-acetamido-4-amino-2,4,6-trideoxy-alpha-D-glucose => UDP-N,N'-diacetylbacillosamine. UDP-2-acetamido-4-amino-2,4,6-trideoxy-alpha-D-glucose + Acetyl-CoA <=> UDP-N,N'-diacetylbacillosamine + CoA (R10099, EC 2.3.1.203). Catalysed by UDP-N-acetylbacillosamine N-acetyltransferase: PVE73_20020.
- GDP-4-dehydro-6-deoxy-D-mannose => GDP-L-fucose. GDP-L-fucose + NADP+ <=> GDP-4-dehydro-6-deoxy-D-mannose + NADPH + H+ (R05692, EC 1.1.1.271). Catalysed by GDP-L-fucose synthase: PVE73_22875.
- UDP-glucose <=> UDP-alpha-D-galactose (R00291, EC 5.1.3.2). Catalysed by UDP-glucose 4-epimerase: PVE73_09105, galE (PVE73_17070).
- dTDP-6-deoxy-beta-L-talose <=> dTDP-L-rhamnose (R10279, EC 5.1.3.25). Catalysed by dTDP-L-rhamnose 4-epimerase: PVE73_04470.
- alpha-D-Glucose 6-phosphate <=> D-Fructose 6-phosphate (R13199, EC 5.3.1.9). Catalysed by glucose-6-phosphate isomerase: pgi (PVE73_00050).
- UDP-glucose => UDP-6-sulfoquinovose. UDP-glucose + Sulfite <=> UDP-6-sulfoquinovose + H2O (R05775, EC 3.13.1.1). Catalysed by UDP-sulfoquinovose synthase: PVE73_09705.
- N-Acetyl-D-glucosamine => N-Acetyl-alpha-D-glucosamine 1-phosphate. N-Acetyl-D-glucosamine + ATP <=> N-Acetyl-alpha-D-glucosamine 1-phosphate + ADP (R08968, EC 2.7.1.162, 2.7.1.-). Catalysed by N-acetylmuramate 1-kinase: tsaE.
- D-Fructose => D-Fructose 6-phosphate. ATP + D-Fructose <=> ADP + D-Fructose 6-phosphate (R00760, EC 2.7.1.4). Catalysed by fructokinase: PVE73_17015.

Name of this pathway: Biosynthesis of nucleotide sugars - Chelativorans sp. AA-79
KEGG pathway chea01250
Class: Pathway map

Modules complete in this genome
- UDP-Glc biosynthesis, Glc => UDP-Glc (M00549)
- dTDP-L-Rha biosynthesis, Glc-1P => dTDP-L-Rha (M00793)
- UDP-GlcNAc biosynthesis, prokaryotes, Fru-6P => UDP-GlcNAc (M00909)
- UDP-MurNAc biosynthesis, Fru-6P => UDP-MurNAc (M00995)
- GDP-L-Fuc biosynthesis, GDP-Man => GDP-L-Fuc (M01016)
- UDP-GlcA/GalA biosynthesis, UDP-Glc => UDP-GlcA => UDP-GalA (M00999)
- GDP-D-Rha4N biosynthesis, Fru-6P => GDP-D-Rha4N (M01006)
- GDP-Man biosynthesis, Fru-6P => GDP-Man (M01000)
